De Novo Triacylglycerol Biosynthesis TG(20:2(11Z,14Z)/24:0/20:2(11Z,14Z)) (PW142911)

Organism: Mus musculus
Category: Metabolic
Propagated by homology from PW035736

Description
A triglyceride (TG, triacylglycerol, TAG, or triacylglyceride) is an ester derived from glycerol and three fatty acids. Triglycerides are the main constituents of body fat in humans and other animals, as well as vegetable fat. They are also present in the blood to enable the bidirectional transference of adipose fat and blood glucose from the liver, and are a major component of human skin oils. (Wikipedia) De novo biosynthesis of triglycerides is also known as the phosphatidic acid pathway, and it is mainly associated with the liver and adipose tissue. All membrane-localized enzymes are coloured dark green in the image. First, dihydroxyacetone phosphate (or glycerone phosphate) from glycolysis is used by the cytosolic enzyme glycerol-3-phosphate dehydrogenase [NAD(+)] to synthesize sn-glycerol 3-phosphate. Second, the mitochondrial outer membrane enzyme glycerol-3-phosphate acyltransferase esterifies an acyl-group to the sn-1 position of sn-glycerol 3-phosphate to form 1-acyl-sn-glycerol 3-phosphate (lysophosphatidic acid or LPA). The next three steps are localized to the endoplasmic reticulum membrane. The enzyme 1-acyl-sn-glycerol-3-phosphate acyltransferase converts LPA into phosphatidic acid (1,2-diacyl-sn-glycerol 3-phosphate) by esterifying an acyl-group to the sn-2 position of the glycerol backbone. Next, magnesium-dependent phosphatidate phosphatase catalyzes the conversion of phosphatidic acid into diacylglycerol. Last, the enzyme diacylglycerol O-acyltransferase synthesizes triacylglycerol from diacylglycerol and a fatty acyl-CoA.

Reactions among these elements
1. Dihydroxyacetone phosphate + NADH => Glycerol 3-phosphate + NAD; catalysed by Glycerol-3-phosphate dehydrogenase [NAD(+)], cytoplasmic (Gpd1)
2. Eicosadienoyl-CoA + Glycerol 3-phosphate => Coenzyme A + LysoPA(20:2(11Z,14Z)/0:0); catalysed by Glycerol-3-phosphate acyltransferase (Gpam)
3. LysoPA(20:2(11Z,14Z)/0:0) + Tetracosanoyl-CoA   => Coenzyme A + PA(20:2(11Z,14Z)/24:0); catalysed by 1-Acyl-sn-glycerol-3-phosphate acyltransferase (Agpat2)
4. PA(20:2(11Z,14Z)/24:0) + Water => DG(20:2(11Z,14Z)/24:0/0:0) + Phosphate; catalysed by Phosphatidate phosphatase (Lpin1)
5. DG(20:2(11Z,14Z)/24:0/0:0) + Eicosadienoyl-CoA => TG(20:2(11Z,14Z)/24:0/20:2(11Z,14Z)) + Coenzyme A; catalysed by Diacylglycerol O-acyltransferase

Proteins
Glycerol-3-phosphate dehydrogenase [NAD(+)], cytoplasmic (Gpd1, P13707); Glycerol-3-phosphate dehydrogenase [NAD(+)], cytoplasmic (Gpd1, Q5DTS5); Glycerol-3-phosphate acyltransferase; 1-acyl-sn-glycerol-3-phosphate acyltransferase

Genes in the diagram
Gpam, Agpat1, Lpin1, Dgat1

Metabolites
Coenzyme A; DG(20:2(11Z,14Z)/24:0/0:0); Dihydroxyacetone phosphate; Eicosadienoyl-CoA; Glycerol 3-phosphate; Hydrogen Ion; LysoPA(20:2(11Z,14Z)/0:0); NAD; NADH; PA(20:2(11Z,14Z)/24:0); Phosphate; Tetracosanoyl-CoA  ; TG(20:2(11Z,14Z)/24:0/20:2(11Z,14Z)); Water